2-Oxocarboxylic acid metabolism - Gluconobacter sphaericus
KEGG pathway gsp01210
Organism: Gluconobacter sphaericus (Prokaryotes > Bacteria > Alphaproteobacteria > Gluconobacter)
Genes are placed on KEGG's reference pathway by orthology. The organism may not use every step.
Class: Pathway map

2-Oxocarboxylic acids, also called 2-oxo acids and alpha-keto acids, are the most elementary set of metabolites that includes pyruvate (2-oxopropanoate), 2-oxobutanoate, oxaloacetate (2-oxosuccinate) and 2-oxoglutarate. This diagram illustrates the architecture of chain extension and modification reaction modules for 2-oxocarboxylic acids. The chain extension module RM001 is a tricarboxylic pathway where acetyl-CoA derived carbon is used to extend the chain length by one. The chain modification modules RM002 (including RM032) and RM033, together with a reductive amination step (RC00006 or RC00036), generate basic and branched-chain amino acids, respectively. The modification module RM030 is used in the biosynthesis of glucosinolates, a class of plant secondary metabolites, for conversion to oxime followed by addition of thio-glucose moiety. Furthermore, the chain extension from 2-oxoadipate to 2-oxosuberate is followed by coenzyme B biosynthesis in methonogenic archaea.

Valine/isoleucine biosynthesis, pyruvate => valine / 2-oxobutanoate => isoleucine (module M00019, complete in this genome):
Step 1: Pyruvate => (S)-2-Acetolactate. (S)-2-Acetolactate + CO2 <=> 2 Pyruvate (R00226, EC 2.2.1.6). Catalysed by acetolactate synthase I/II/III large subunit: ilvB (IGS75_06100); acetolactate synthase I/III small subunit: ilvN (IGS75_06105).
Step 2: (S)-2-Acetolactate <=> 3-Hydroxy-3-methyl-2-oxobutanoic acid (R05071, EC 1.1.1.86). Catalysed by ketol-acid reductoisomerase: ilvC (IGS75_06110).
Step 3: 3-Hydroxy-3-methyl-2-oxobutanoic acid => (R)-2,3-Dihydroxy-3-methylbutanoate. (R)-2,3-Dihydroxy-3-methylbutanoate + NADP+ <=> 3-Hydroxy-3-methyl-2-oxobutanoic acid + NADPH + H+ (R04440, EC 1.1.1.86). Catalysed by ketol-acid reductoisomerase: ilvC.
Alternative to steps 2-3: (S)-2-Acetolactate => (R)-2,3-Dihydroxy-3-methylbutanoate. (R)-2,3-Dihydroxy-3-methylbutanoate + NADP+ <=> (S)-2-Acetolactate + NADPH + H+ (R04439, EC 1.1.1.86). Catalysed by ketol-acid reductoisomerase: ilvC.
Step 4: (R)-2,3-Dihydroxy-3-methylbutanoate => 3-Methyl-2-oxobutanoic acid. (R)-2,3-Dihydroxy-3-methylbutanoate <=> 3-Methyl-2-oxobutanoic acid + H2O (R04441, EC 4.2.1.9). Catalysed by dihydroxy-acid dehydratase: ilvD (IGS75_13380).
Step 5: 3-Methyl-2-oxobutanoic acid <=> L-Valine. L-Valine + 2-Oxoglutarate <=> 3-Methyl-2-oxobutanoic acid + L-Glutamate (R01214, EC 2.6.1.42). Catalysed by branched-chain amino acid aminotransferase: IGS75_02740, IGS75_10600.
Step 6: New starting compound: 2-Oxobutanoate => (S)-2-Aceto-2-hydroxybutanoate. Pyruvate + 2-Oxobutanoate <=> (S)-2-Aceto-2-hydroxybutanoate + CO2 (R08648, EC 2.2.1.6). Catalysed by acetolactate synthase I/II/III large subunit: ilvB; acetolactate synthase I/III small subunit: ilvN.
Step 7: (S)-2-Aceto-2-hydroxybutanoate <=> (R)-3-Hydroxy-3-methyl-2-oxopentanoate (R05069, EC 1.1.1.86). Catalysed by ketol-acid reductoisomerase: ilvC.
Step 8: (R)-3-Hydroxy-3-methyl-2-oxopentanoate => (R)-2,3-Dihydroxy-3-methylpentanoate. (R)-2,3-Dihydroxy-3-methylpentanoate + NADP+ <=> (R)-3-Hydroxy-3-methyl-2-oxopentanoate + NADPH + H+ (R05068, EC 1.1.1.86). Catalysed by ketol-acid reductoisomerase: ilvC.
Step 9: (R)-2,3-Dihydroxy-3-methylpentanoate => (S)-3-Methyl-2-oxopentanoic acid. (R)-2,3-Dihydroxy-3-methylpentanoate <=> (S)-3-Methyl-2-oxopentanoic acid + H2O (R05070, EC 4.2.1.9). Catalysed by dihydroxy-acid dehydratase: ilvD.
Step 10: (S)-3-Methyl-2-oxopentanoic acid <=> L-Isoleucine. L-Isoleucine + 2-Oxoglutarate <=> (S)-3-Methyl-2-oxopentanoic acid + L-Glutamate (R02199, EC 2.6.1.42). Catalysed by branched-chain amino acid aminotransferase: IGS75_02740, IGS75_10600.

Ornithine biosynthesis, glutamate => ornithine (module M00028, complete in this genome):
Step 1: L-Glutamate => N-Acetyl-L-glutamate. Acetyl-CoA + L-Glutamate <=> CoA + N-Acetyl-L-glutamate (R00259, EC 2.3.1.1). Catalysed by glutamate N-acetyltransferase / amino-acid N-acetyltransferase: argJ (IGS75_09775).
Step 2: N-Acetyl-L-glutamate => N-Acetyl-L-glutamate 5-phosphate. ATP + N-Acetyl-L-glutamate <=> ADP + N-Acetyl-L-glutamate 5-phosphate (R02649, EC 2.7.2.8). Catalysed by acetylglutamate kinase: argB (IGS75_10545).
Step 3: N-Acetyl-L-glutamate 5-phosphate => N-Acetyl-L-glutamate 5-semialdehyde. N-Acetyl-L-glutamate 5-semialdehyde + Orthophosphate + NADP+ <=> N-Acetyl-L-glutamate 5-phosphate + NADPH + H+ (R03443, EC 1.2.1.38). Catalysed by N-acetyl-gamma-glutamyl-phosphate reductase: argC (IGS75_08415).
Step 4: N-Acetyl-L-glutamate 5-semialdehyde => N-Acetylornithine. N-Acetylornithine + 2-Oxoglutarate <=> N-Acetyl-L-glutamate 5-semialdehyde + L-Glutamate (R02283, EC 2.6.1.11). Catalysed by acetylornithine/N-succinyldiaminopimelate aminotransferase: IGS75_06800.
Step 5: N-Acetylornithine => L-Ornithine. N-Acetylornithine + L-Glutamate <=> L-Ornithine + N-Acetyl-L-glutamate (R02282, EC 2.3.1.35). Catalysed by glutamate N-acetyltransferase / amino-acid N-acetyltransferase: argJ.

Citrate cycle, first carbon oxidation, oxaloacetate => 2-oxoglutarate (module M00010, complete in this genome):
Step 1: Oxaloacetate + Acetyl-CoA => Citrate. Citrate + CoA <=> Acetyl-CoA + H2O + Oxaloacetate (R00351, EC 2.3.3.1). Catalysed by citrate synthase: IGS75_11370.
Step 2: Citrate => Isocitrate. Citrate <=> cis-Aconitate + H2O (R01325, EC 4.2.1.3). Catalysed by aconitate hydratase: acnA (IGS75_07700). Then: Isocitrate <=> cis-Aconitate + H2O (R01900, EC 4.2.1.3). Catalysed by aconitate hydratase: acnA. Alternatively: Citrate <=> Isocitrate (R01324, EC 4.2.1.3). Catalysed by aconitate hydratase: acnA.
Step 3: Isocitrate => 2-Oxoglutarate. Isocitrate + NAD+ <=> 2-Oxoglutarate + CO2 + NADH + H+ (R00709, EC 1.1.1.41). Catalysed by isocitrate dehydrogenase (NAD+): IGS75_07705.

Leucine biosynthesis, 2-oxoisovalerate => 2-oxoisocaproate (module M00432, complete in this genome):
Step 1: 3-Methyl-2-oxobutanoic acid + Acetyl-CoA => alpha-Isopropylmalate. alpha-Isopropylmalate + CoA <=> Acetyl-CoA + 3-Methyl-2-oxobutanoic acid + H2O (R01213, EC 2.3.3.13). Catalysed by 2-isopropylmalate synthase: IGS75_10050.
Step 2: alpha-Isopropylmalate => (2R,3S)-3-Isopropylmalate. alpha-Isopropylmalate <=> 2-Isopropylmaleate + H2O (R03968, EC 4.2.1.33). Catalysed by 3-isopropylmalate/(R)-2-methylmalate dehydratase large subunit: leuC (IGS75_01155); 3-isopropylmalate/(R)-2-methylmalate dehydratase small subunit: leuD (IGS75_01150). Then: (2R,3S)-3-Isopropylmalate <=> 2-Isopropylmaleate + H2O (R04001, EC 4.2.1.33). Catalysed by 3-isopropylmalate/(R)-2-methylmalate dehydratase large subunit: leuC; 3-isopropylmalate/(R)-2-methylmalate dehydratase small subunit: leuD.
Step 3: (2R,3S)-3-Isopropylmalate => 4-Methyl-2-oxopentanoate. (2R,3S)-3-Isopropylmalate + NAD+ <=> (2S)-2-Isopropyl-3-oxosuccinate + NADH + H+ (R04426, EC 1.1.1.85). Catalysed by 3-isopropylmalate dehydrogenase: leuB (IGS75_01145). Then: 4-Methyl-2-oxopentanoate + CO2 <=> (2S)-2-Isopropyl-3-oxosuccinate (R01652). Non-enzymatic.

Isoleucine biosynthesis, pyruvate => 2-oxobutanoate (module M00535, partly present):
Step 1: Pyruvate => (R)-2-Methylmalate. Reaction R07399. No gene is listed for this step.
Step 2: (R)-2-Methylmalate => 2-Methylmaleate. (R)-2-Methylmalate <=> 2-Methylmaleate + H2O (R03896, EC 4.2.1.35). Catalysed by 3-isopropylmalate/(R)-2-methylmalate dehydratase large subunit: leuC; 3-isopropylmalate/(R)-2-methylmalate dehydratase small subunit: leuD.
Step 3: 2-Methylmaleate => D-erythro-3-Methylmalate. 2-Methylmaleate + H2O <=> D-erythro-3-Methylmalate (R03898, EC 4.2.1.35). Catalysed by 3-isopropylmalate/(R)-2-methylmalate dehydratase large subunit: leuC; 3-isopropylmalate/(R)-2-methylmalate dehydratase small subunit: leuD.
Step 4: D-erythro-3-Methylmalate => 2-Oxobutanoate. 2-Oxobutanoate + CO2 + NADH + H+ <=> D-erythro-3-Methylmalate + NAD+ (R00994, EC 1.1.1.85). Catalysed by 3-isopropylmalate dehydrogenase: leuB.

Further reactions:
L-Aspartate => 4-Phospho-L-aspartate. ATP + L-Aspartate <=> ADP + 4-Phospho-L-aspartate (R00480, EC 2.7.2.4). Catalysed by aspartate kinase: IGS75_00190.
4-Phospho-L-aspartate => L-Aspartate 4-semialdehyde. L-Aspartate 4-semialdehyde + Orthophosphate + NADP+ <=> 4-Phospho-L-aspartate + NADPH + H+ (R02291, EC 1.2.1.11). Catalysed by aspartate-semialdehyde dehydrogenase: IGS75_05315.
Links 2-Oxoglutarate + L-Phenylalanine and L-Glutamate + Phenylpyruvate. L-Phenylalanine + 2-Oxoglutarate <=> Phenylpyruvate + L-Glutamate (R00694, EC 2.6.1.1). Catalysed by aspartate aminotransferase: IGS75_01135, IGS75_01140, IGS75_07630.
Links 2-Oxoglutarate + L-Tyrosine and L-Glutamate + 3-(4-Hydroxyphenyl)pyruvate. L-Tyrosine + 2-Oxoglutarate <=> 3-(4-Hydroxyphenyl)pyruvate + L-Glutamate (R00734, EC 2.6.1.1). Catalysed by aspartate aminotransferase: IGS75_01135, IGS75_01140, IGS75_07630.
2-Oxoglutarate => Succinyl-CoA. 2-Oxoglutarate + CoA + NAD+ <=> Succinyl-CoA + CO2 + NADH + H+ (R08549, EC 1.2.1.105). Catalysed by 2-oxoglutarate dehydrogenase E1 component: IGS75_05335; dihydrolipoyl dehydrogenase: lpdA (IGS75_12935); 2-oxoglutarate dehydrogenase E2 component (dihydrolipoamide succinyltransferase): sucB (IGS75_06025).
2-Oxoadipate => Glutaryl-CoA. 2-Oxoadipate + CoA + NAD+ <=> Glutaryl-CoA + CO2 + NADH + H+ (R01933, EC 1.2.1.-). Catalysed by dihydrolipoyl dehydrogenase: lpdA; 2-oxoglutarate dehydrogenase E2 component (dihydrolipoamide succinyltransferase): sucB.
Pyruvate => Acetyl-CoA. Pyruvate + CoA + NAD+ <=> Acetyl-CoA + CO2 + NADH + H+ (R00209, EC 1.2.1.104). Catalysed by pyruvate dehydrogenase E1 component subunit alpha: pdhA (IGS75_12920); pyruvate dehydrogenase E1 component subunit beta: IGS75_12925; dihydrolipoyl dehydrogenase: lpdA; pyruvate dehydrogenase E2 component (dihydrolipoyllysine-residue acetyltransferase): IGS75_12930.
3-Methyl-2-oxobutanoic acid => 2-Methylpropanoyl-CoA. 3-Methyl-2-oxobutanoic acid + CoA + NAD+ <=> 2-Methylpropanoyl-CoA + CO2 + NADH + H+ (R01210, EC 1.2.1.25). Catalysed by dihydrolipoyl dehydrogenase: lpdA.
2-Oxobutanoate <=> (S)-2-Aminobutanoate. (S)-2-Aminobutanoate + 2-Oxoglutarate <=> 2-Oxobutanoate + L-Glutamate (R10991, EC 2.6.1.42). Catalysed by branched-chain amino acid aminotransferase: IGS75_02740, IGS75_10600.
(S)-3-Methyl-2-oxopentanoic acid => (S)-2-Methylbutanoyl-CoA. (S)-3-Methyl-2-oxopentanoic acid + CoA + NAD+ <=> (S)-2-Methylbutanoyl-CoA + CO2 + NADH + H+ (R03171, EC 1.2.1.25). Catalysed by dihydrolipoyl dehydrogenase: lpdA.
Oxaloacetate <=> L-Aspartate. L-Aspartate + 2-Oxoglutarate <=> Oxaloacetate + L-Glutamate (R00355, EC 2.6.1.1). Catalysed by aspartate aminotransferase: IGS75_01135, IGS75_01140, IGS75_07630.
alpha-Isopropylmalate => (2R,3S)-3-Isopropylmalate. (2R,3S)-3-Isopropylmalate <=> alpha-Isopropylmalate (R10170, EC 4.2.1.33). Catalysed by 3-isopropylmalate/(R)-2-methylmalate dehydratase large subunit: leuC; 3-isopropylmalate/(R)-2-methylmalate dehydratase small subunit: leuD.
(2R,3S)-3-Isopropylmalate => 4-Methyl-2-oxopentanoate. (2R,3S)-3-Isopropylmalate + NAD+ <=> 4-Methyl-2-oxopentanoate + CO2 + NADH + H+ (R10052, EC 1.1.1.85). Catalysed by 3-isopropylmalate dehydrogenase: leuB.
4-Methyl-2-oxopentanoate <=> L-Leucine. L-Leucine + 2-Oxoglutarate <=> 4-Methyl-2-oxopentanoate + L-Glutamate (R01090, EC 2.6.1.42). Catalysed by branched-chain amino acid aminotransferase: IGS75_02740, IGS75_10600.
4-Methyl-2-oxopentanoate => 3-Methylbutanoyl-CoA. 4-Methyl-2-oxopentanoate + CoA + NAD+ <=> 3-Methylbutanoyl-CoA + CO2 + NADH + H+ (R01651, EC 1.2.1.25). Catalysed by dihydrolipoyl dehydrogenase: lpdA.
2-(2'-Methylthio)ethylmalic acid <=> 3-(2'-Methylthio)ethylmalic acid (R08620, EC 4.2.1.170). Catalysed by 3-isopropylmalate/(R)-2-methylmalate dehydratase large subunit: leuC.
Links 2-Oxo-5-methylthiopentanoic acid and Homomethionine. 2-Oxo-5-methylthiopentanoic acid + L-Amino acid <=> Homomethionine + 2-Oxo acid (R08622, EC 2.6.1.-). Catalysed by branched-chain amino acid aminotransferase: IGS75_02740, IGS75_10600.
2-(3'-Methylthio)propylmalic acid <=> 3-(3'-Methylthio)propylmalic acid (R08624, EC 4.2.1.170). Catalysed by 3-isopropylmalate/(R)-2-methylmalate dehydratase large subunit: leuC.
Links 2-Oxo-6-methylthiohexanoic acid and Dihomomethionine. 2-Oxo-6-methylthiohexanoic acid + L-Amino acid <=> Dihomomethionine + 2-Oxo acid (R08626, EC 2.6.1.-). Catalysed by branched-chain amino acid aminotransferase: IGS75_02740, IGS75_10600.
2-(4'-Methylthio)butylmalic acid <=> 3-(4'-Methylthio)butylmalic acid (R08628, EC 4.2.1.170). Catalysed by 3-isopropylmalate/(R)-2-methylmalate dehydratase large subunit: leuC.
2-(5'-Methylthio)pentylmalic acid <=> 3-(5'-Methylthio)pentylmalic acid (R08634, EC 4.2.1.170). Catalysed by 3-isopropylmalate/(R)-2-methylmalate dehydratase large subunit: leuC.
2-(6'-Methylthio)hexylmalic acid <=> 3-(6'-Methylthio)hexylmalic acid (R08641, EC 4.2.1.170). Catalysed by 3-isopropylmalate/(R)-2-methylmalate dehydratase large subunit: leuC.
2-(7'-Methylthio)heptylmalic acid <=> 3-(7'-Methylthio)heptylmalic acid (R08645, EC 4.2.1.170). Catalysed by 3-isopropylmalate/(R)-2-methylmalate dehydratase large subunit: leuC.

Modules complete in this genome:
Valine/isoleucine biosynthesis, pyruvate => valine / 2-oxobutanoate => isoleucine (M00019)
Ornithine biosynthesis, glutamate => ornithine (M00028)
Citrate cycle, first carbon oxidation, oxaloacetate => 2-oxoglutarate (M00010)
Leucine biosynthesis, 2-oxoisovalerate => 2-oxoisocaproate (M00432)
Pyruvate oxidation, pyruvate => acetyl-CoA (M00307)

Related pathways:
Citrate cycle (TCA cycle); Arginine biosynthesis; Alanine, aspartate and glutamate metabolism; Glycine, serine and threonine metabolism; Cysteine and methionine metabolism; Valine, leucine and isoleucine biosynthesis; Lysine biosynthesis; Lysine degradation; Pyruvate metabolism; Propanoate metabolism; Methane metabolism
